One subsystem of gapseq_com (YunliEricHsieh/IMIC), a genome-scale metabolic model of an organism or community that the file does not name: 8 reactions and 17 genes.
The model file names no subsystems; reactions are grouped by the subsystem or pathway that their identifiers have in BiGG, VMH, KEGG or MetaCyc, so a group may be only a fragment of its pathway.

1. NAD+ phosphohydrolase
   NAD-c0 + H2O-c0 -> 2 H+-c0 + Nicotinamide ribonucleotide-c0 + AMP-c0  (c 8)
   Genes: HLX50_18555 or HLX50_19750

2. ATP:nicotinamide-nucleotide adenylyltransferase
   ATP-c0 + Nicotinamide ribonucleotide-c0 -> PPi-c0 + NAD-c0  (c 8)
   Genes: HLX50_06070

3. ATP:nicotinamide-nucleotide adenylyltransferase
   PPi-c0 + NAD-c0 -> ATP-c0 + Nicotinamide ribonucleotide-c0  (c 8)
   Genes: HLX50_07105 or HLX50_07185 or HLX50_07970 or HLX50_16125 or HLX50_19530 or HLX50_20155 or HLX50_22685 or HLX50_23205

4. deamido-NAD+:ammonia ligase (AMP-forming)
   Deamido-NAD-c0 + ATP-c0 + NH3-c0 -> 2 H+-c0 + PPi-c0 + AMP-c0 + NAD-c0  (c 8)
   Genes: HLX50_04905 or HLX50_08000

5. ATP:nicotinamide-nucleotide adenylyltransferase
   PPi-c0 + Deamido-NAD-c0 -> Nicotinate ribonucleotide-c0 + ATP-c0  (c 8)
   Genes: HLX50_11865

6. ATP:nicotinamide-nucleotide adenylyltransferase
   Nicotinate ribonucleotide-c0 + ATP-c0 -> PPi-c0 + Deamido-NAD-c0  (c 8)
   Genes: HLX50_05380

7. Deamido-NAD+:L-glutamine amido-ligase (AMP-forming)
   Deamido-NAD-c0 + ATP-c0 + L-Glutamine-c0 + H2O-c0 -> 2 H+-c0 + PPi-c0 + AMP-c0 + L-Glutamate-c0 + NAD-c0  (c 8)
   Genes: HLX50_19455 or HLX50_22075

8. Deamino-NAD+ nucleotidohydrolase
   Deamido-NAD-c0 + H2O-c0 -> 2 H+-c0 + Nicotinate ribonucleotide-c0 + AMP-c0  (c 8)
   Genes: HLX50_05380

Subsystem: NAD salvage pathway II (PNC IV cycle)